One subsystem of Path2Models BMID000000141552, a genome-scale metabolic model of Porphyromonas gingivalis (strain ATCC BAA-308 / W83): 23 reactions and 30 genes.
The model assigns no subsystems; reactions are grouped by the KEGG pathway of their KEGG reaction, so a group may be only a fragment of its pathway. Arrows are two-way because the pipeline did not curate directions.

reaction | equation | compartment | EC | gene rule | PMID
N6-(1,2-dicarboxyethyl)AMP AMP-lyase (fumarate-forming) | AMP + fumarate(2-) <=> N(6)-(1,2-dicarboxylatoethyl)-AMP(4-) | intracellular | 4.3.2.2 | PG1123 or MetaCyc_GHX8_1021_MONOMER | -
IMP:L-aspartate ligase (GDP-forming) | H(+) + IMP(2-) + L-aspartate(1-) + GTP <=> 2 H(+) + GDP(2-) + N(6)-(1,2-dicarboxylatoethyl)-AMP(4-) + phosphate | intracellular | 6.3.4.4 | PG0464 or MetaCyc_GHX8_419_MONOMER | -
hydrogen-carbonate:L-glutamine amido-ligase (ADP-forming, carbamate-phosphorylating) | H2O + 2 ATP + L-glutamine zwitterion + bicarbonate <=> 2 H(+) + carbamoyl phosphate(2-) + 2 ADP + L-glutamate + phosphate | intracellular | 6.3.5.5 | PG0529 or PG0530 or MetaCyc_GHX8_482_MONOMER or MetaCyc_GHX8_481_MONOMER | -
carbamoyl-phosphate:L-aspartate carbamoyltransferase | H(+) + N-carbamoyl-L-aspartate(2-) + phosphate <=> carbamoyl phosphate(2-) + L-aspartate(1-) | intracellular | 2.1.3.2 | PG0357 or PG0358 or MetaCyc_GHX8_322_MONOMER or MetaCyc_GHX8_323_MONOMER | -
L-aspartate:L-glutamine amido-ligase (AMP-forming) | H2O + ATP + L-glutamine zwitterion + L-aspartate(1-) <=> H(+) + diphosphate(3-) + AMP + L-asparagine zwitterion + L-glutamate | intracellular | 6.3.5.4 | PG1136 or PG2121 or PG2033 | -
L-Asparagine amidohydrolase | NH4(+) + L-aspartate(1-) <=> L-asparagine zwitterion + H2O | intracellular | 3.5.1.1, 3.5.1.38, 3.5.5.4 | PG2121 or PG1136 or MetaCyc_GHX8_1917_MONOMER | -
L-aspartate:ammonia ligase (AMP-forming) | H(+) + diphosphate(3-) + AMP + L-asparagine zwitterion <=> NH4(+) + ATP + L-aspartate(1-) | intracellular | 6.3.1.1, 6.3.5.4 | PG1136 or PG2121 | -
L-Aspartic acid:oxygen oxidoreductase (deaminating) | H2O + dioxygen + L-aspartate(1-) <=> NH4(+) + hydrogen peroxide + oxaloacetate | intracellular | 1.4.3.15, 1.4.3.16, 1.4.3.2 | PG1576 | -
L-Aspartate ammonia-lyase | NH4(+) + fumarate(2-) <=> L-aspartate(1-) | intracellular | 3.5.1.38, 4.3.1.1 | PG1741 or MetaCyc_GHX8_1571_MONOMER | -
L-Aspartate:2-oxoglutarate aminotransferase | oxaloacetate + L-glutamate <=> 2-oxoglutarate + L-aspartate(1-) | intracellular | 2.6.1.1 | - | -
L-Glutamate:NADP+ oxidoreductase (transaminating) | H(+) + 2-oxoglutarate + L-glutamine zwitterion + NADPH <=> NADP(+) + 2 L-glutamate | intracellular | 1.4.1.13 | PG2033 or PG1232 or PG1136 or MetaCyc_GHX8_1831_MONOMER | -
L-glutamate:NAD+ oxidoreductase (transaminating) | H(+) + NADH(2-) + 2-oxoglutarate + L-glutamine zwitterion <=> NAD(+) + 2 L-glutamate | intracellular | 1.4.1.14 | PG2033 or PG1232 or PG1136 or MetaCyc_GHX8_1831_MONOMER | -
L-Glutamate:NADP+ oxidoreductase (deaminating) | H2O + NADP(+) + L-glutamate <=> H(+) + NH4(+) + 2-oxoglutarate + NADPH | intracellular | 1.4.1.13, 1.4.1.2, 1.4.1.3, 1.4.1.4 | PG1232 or PG2033 or MetaCyc_GHX8_1831_MONOMER or MetaCyc_GHX8_1113_MONOMER | -
L-glutamate:NAD+ oxidoreductase (deaminating) | H2O + NAD(+) + L-glutamate <=> H(+) + NADH(2-) + NH4(+) + 2-oxoglutarate | intracellular | 1.4.1.2, 1.4.1.3, 1.4.1.4 | PG1232 or PG2033 | -
4-aminobutanoate:2-oxoglutarate aminotransferase | 4-oxobutanoate + L-glutamate <=> 4-aminobutanoate + 2-oxoglutarate | intracellular | 2.6.1.19 | MetaCyc_GHX8_1156_MONOMER | -
(S)-1-pyrroline-5-carboxylate:NAD+ oxidoreductase | 2 H2O + (S)-1-pyrroline-5-carboxylate + NAD(+) <=> H(+) + NADH(2-) + L-glutamate | intracellular | 1.5.1.-, 1.5.1.12 | PG1269 | -
(S)-1-pyrroline-5-carboxylate:NADP+ oxidoreductase | 2 H2O + (S)-1-pyrroline-5-carboxylate + NADP(+) <=> H(+) + NADPH + L-glutamate | intracellular | 1.5.1.12 | PG1269 or MetaCyc_GHX8_1154_MONOMER | -
L-glutamine:D-fructose-6-phosphate isomerase (deaminating) | L-glutamine zwitterion + beta-D-fructofuranose 6-phosphate(2-) <=> 2-ammonio-2-deoxy-D-glucopyranose 6-phosphate(1-) + L-glutamate | intracellular | 2.6.1.16 | PG0004 or PG0803 or PG1285 | -
5-phosphoribosylamine:diphosphate phospho-alpha-D-ribosyltransferase (glutamate-amidating) | H2O + L-glutamine zwitterion + 5-phosphoribosyl diphosphate <=> diphosphate(3-) + 5-phosphonato-D-ribosylaminium(1-) + L-glutamate | intracellular | 2.4.2.14 | MetaCyc_GHX8_480_MONOMER | -
L-Glutamine amidohydrolase | H2O + L-glutamine zwitterion <=> NH4(+) + L-glutamate | intracellular | 1.4.1.13, 1.4.7.1, 3.5.1.2, 3.5.1.38, 4.3.3.6, 6.3.5.4, 6.3.5.5 | MetaCyc_GHX8_482_MONOMER or MetaCyc_GHX8_1831_MONOMER or MetaCyc_GHX8_481_MONOMER | -
Carbon-dioxide:ammonia ligase (ADP-forming,carbamate-phosphorylating) | 3 H(+) + carbamoyl phosphate(2-) + 2 ADP + phosphate <=> CO(2) + NH4(+) + H2O + 2 ATP | intracellular | 6.3.4.16 | MetaCyc_GHX8_482_MONOMER | -
Succinate-semialdehyde:NAD+ oxidoreductase | 2 H(+) + NADH(2-) + succinate(2-) <=> 4-oxobutanoate + H2O + NAD(+) | intracellular | 1.2.1.16, 1.2.1.24 | MetaCyc_GHX8_1154_MONOMER | -
Succinate-semialdehyde:NADP+ oxidoreductase | 2 H(+) + succinate(2-) + NADPH <=> 4-oxobutanoate + H2O + NADP(+) | intracellular | 1.2.1.16, 1.2.1.79 | MetaCyc_GHX8_628_MONOMER or MetaCyc_GHX8_1154_MONOMER | -

Genes: PG1123, MetaCyc_GHX8_1021_MONOMER, PG0464, MetaCyc_GHX8_419_MONOMER, PG0529, PG0530, MetaCyc_GHX8_482_MONOMER, MetaCyc_GHX8_481_MONOMER, PG0357, PG0358, MetaCyc_GHX8_322_MONOMER, MetaCyc_GHX8_323_MONOMER, PG1136, PG2121, PG2033, MetaCyc_GHX8_1917_MONOMER, PG1576, PG1741, MetaCyc_GHX8_1571_MONOMER, PG1232, MetaCyc_GHX8_1831_MONOMER, MetaCyc_GHX8_1113_MONOMER, PG1269, MetaCyc_GHX8_1154_MONOMER, PG0004, PG0803, PG1285, MetaCyc_GHX8_1156_MONOMER, MetaCyc_GHX8_628_MONOMER, MetaCyc_GHX8_480_MONOMER

Subsystem: Alanine, aspartate and glutamate metabolism